Peptide metabolism in Kluyvera ascorbata ATCC 33433
Subsystem of AGORA 1.03 Kluyvera ascorbata ATCC 33433, a genome-scale metabolic model of Kluyvera ascorbata ATCC 33433. It holds 18 reactions and 8 genes.

reaction | equation | compartment | EC | gene rule | PMID
Hydrolysis of L-alanyl-L-aspartate | L-alanyl-L-aspartate + H2O <-> L-alanine + L-aspartate(1-) | cytosol | - | g.241367.CDS.898 or (g.241367.CDS.868 or g.241367.CDS.1268) or g.241367.CDS.3889 or g.241367.CDS.1166 or g.241367.CDS.2348 or g.241367.CDS.2027 or g.241367.CDS.707 or g.241367.CDS.2027 | -
Hydrolysis of L-alanyl-L-glutamine | L-alanyl-L-glutamine + H2O <-> L-alanine + L-glutamine | cytosol | - | g.241367.CDS.898 or (g.241367.CDS.1268 or g.241367.CDS.868) or g.241367.CDS.3889 or g.241367.CDS.1166 or g.241367.CDS.2348 or g.241367.CDS.2027 or g.241367.CDS.707 or g.241367.CDS.2027 | -
Hydrolysis of L-alanyl-L-glutamate | L-alanyl-L-glutamate + H2O <-> L-alanine + L-glutamate(1-) | cytosol | - | g.241367.CDS.898 or (g.241367.CDS.868 or g.241367.CDS.1268) or g.241367.CDS.3889 or g.241367.CDS.1166 or g.241367.CDS.2348 or g.241367.CDS.2027 or g.241367.CDS.707 or g.241367.CDS.2027 | -
Hydrolysis of L-alanylglycine | L-alanylglycine + H2O <-> L-alanine + Glycine | cytosol | - | g.241367.CDS.898 or (g.241367.CDS.1268 or g.241367.CDS.868) or g.241367.CDS.3889 or g.241367.CDS.1166 or g.241367.CDS.2348 or g.241367.CDS.2027 or g.241367.CDS.707 or g.241367.CDS.2027 | -
Hydrolysis of L-alanyl-L-histidine | L-alanyl-L-histidine + H2O <-> L-alanine + L-histidine | cytosol | - | g.241367.CDS.898 or (g.241367.CDS.1268 or g.241367.CDS.868) or g.241367.CDS.3889 or g.241367.CDS.1166 or g.241367.CDS.2348 or g.241367.CDS.2027 or g.241367.CDS.707 or g.241367.CDS.2027 | -
Hydrolysis of L-alanyl-L-leucine | L-alanyl-L-leucine + H2O <-> L-alanine + L-leucine | cytosol | - | g.241367.CDS.898 or (g.241367.CDS.868 or g.241367.CDS.1268) or g.241367.CDS.3889 or g.241367.CDS.1166 or g.241367.CDS.2348 or g.241367.CDS.2027 or g.241367.CDS.707 or g.241367.CDS.2027 | -
Hydrolysis of L-alanyl-L-threonine | L-alanyl-L-threonine + H2O <-> L-alanine + L-threonine | cytosol | - | g.241367.CDS.898 or (g.241367.CDS.1268 or g.241367.CDS.868) or g.241367.CDS.3889 or g.241367.CDS.1166 or g.241367.CDS.2348 or g.241367.CDS.2027 or g.241367.CDS.707 or g.241367.CDS.2027 | -
Hydrolysis of L-methionyl-L-alanine | H2O + L-methionyl-L-alanine <-> L-alanine + L-methionine | cytosol | - | g.241367.CDS.898 or (g.241367.CDS.1268 or g.241367.CDS.868) or g.241367.CDS.3889 or g.241367.CDS.1166 or g.241367.CDS.2348 or g.241367.CDS.2027 or g.241367.CDS.707 or g.241367.CDS.2027 | -
Hydrolysis of Glycyl-L-methionine | Glycyl-L-methionine + H2O <-> Glycine + L-methionine | cytosol | - | g.241367.CDS.898 or (g.241367.CDS.868 or g.241367.CDS.1268) or g.241367.CDS.3889 or g.241367.CDS.1166 or g.241367.CDS.2348 or g.241367.CDS.2027 or g.241367.CDS.707 or g.241367.CDS.2027 | -
Hydrolysis of Glycyl-L-asparagine | Glycyl-L-asparagine + H2O <-> L-asparagine + Glycine | cytosol | - | g.241367.CDS.898 or (g.241367.CDS.1268 or g.241367.CDS.868) or g.241367.CDS.3889 or g.241367.CDS.1166 or g.241367.CDS.2348 or g.241367.CDS.2027 or g.241367.CDS.707 or g.241367.CDS.2027 | -
Hydrolysis of Glycyl-L-aspartate | Glycyl-L-aspartate + H2O <-> L-aspartate(1-) + Glycine | cytosol | - | g.241367.CDS.898 or (g.241367.CDS.868 or g.241367.CDS.1268) or g.241367.CDS.3889 or g.241367.CDS.1166 or g.241367.CDS.2348 or g.241367.CDS.2027 or g.241367.CDS.707 or g.241367.CDS.2027 | -
Hydrolysis of Glycyl-L-glutamine | Glycyl-L-glutamine + H2O <-> L-glutamine + Glycine | cytosol | - | g.241367.CDS.898 or (g.241367.CDS.1268 or g.241367.CDS.868) or g.241367.CDS.3889 or g.241367.CDS.1166 or g.241367.CDS.2348 or g.241367.CDS.2027 or g.241367.CDS.707 or g.241367.CDS.2027 | -
Hydrolysis of Glycyl-L-glutamate | Glycyl-L-glutamate + H2O <-> L-glutamate(1-) + Glycine | cytosol | - | g.241367.CDS.898 or (g.241367.CDS.868 or g.241367.CDS.1268) or g.241367.CDS.3889 or g.241367.CDS.1166 or g.241367.CDS.2348 or g.241367.CDS.2027 or g.241367.CDS.707 or g.241367.CDS.2027 | -
Hydrolysis of Glycylleucine | Glycylleucine + H2O <-> Glycine + L-leucine | cytosol | 3.4.11.2 | g.241367.CDS.898 or (g.241367.CDS.868 or g.241367.CDS.1268) or g.241367.CDS.3889 or g.241367.CDS.1166 or g.241367.CDS.2348 or g.241367.CDS.2027 or g.241367.CDS.707 or g.241367.CDS.2027 | -
Hydrolysis of Glycylphenylalanine | Glycylphenylalanine + H2O <-> Glycine + L-phenylalanine | cytosol | 3.4.11.2, 3.4.13 | g.241367.CDS.898 or (g.241367.CDS.1268 or g.241367.CDS.868) or g.241367.CDS.3889 or g.241367.CDS.1166 or g.241367.CDS.2348 or g.241367.CDS.2027 or g.241367.CDS.707 or g.241367.CDS.2027 | -
Hydrolysis of Prolylglycine | Glycylproline + H2O <-> Glycine + L-proline | cytosol | 3.4.13.18 | g.241367.CDS.898 or (g.241367.CDS.868 or g.241367.CDS.1268) or g.241367.CDS.3889 or g.241367.CDS.1166 or g.241367.CDS.2348 or g.241367.CDS.2027 or g.241367.CDS.707 or g.241367.CDS.2027 | -
Hydrolysis of Glycyl-L-tyrosine | Glycyl-L-tyrosine + H2O <-> Glycine + L-tyrosine | cytosol | - | g.241367.CDS.898 or (g.241367.CDS.1268 or g.241367.CDS.868) or g.241367.CDS.3889 or g.241367.CDS.1166 or g.241367.CDS.2348 or g.241367.CDS.2027 or g.241367.CDS.707 or g.241367.CDS.2027 | -
Gly-Cys aminopeptidase | Gly-Cys + H2O -> L-cysteine + Glycine | cytosol | - | g.241367.CDS.898 or (g.241367.CDS.868 or g.241367.CDS.1268) or g.241367.CDS.3889 or g.241367.CDS.1166 or g.241367.CDS.2348 or g.241367.CDS.2027 or g.241367.CDS.707 or g.241367.CDS.2027 | -